Gut microbiome atlas model msp_0128: Arginine and proline metabolism
Organism: Butyricimonas virosa (metagenomic species pangenome msp_0128)
19 reactions.
The model file names no subsystems; reactions are grouped by the subsystem or pathway that their identifiers have in BiGG, VMH, KEGG or MetaCyc, so a group may be only a fragment of its pathway.

1. L-Arginine iminohydrolase, EC 3.5.3.6
   H2O + L-Arginine -> NH3 + Citrulline  (cytosol)

2. L-Arginine carboxy-lyase, EC 4.1.1.19
   L-Arginine + H+ -> CO2 + Agmatine  (cytosol)

3. Agmatine amidinohydrolase, EC 3.5.3.11
   H2O + Agmatine -> Urea + Putrescine  (cytosol)

4. Acetyl-CoA:alkane-alpha,omega-diamine N-acetyltransferase, EC 2.3.1.57
   Acetyl-CoA + Putrescine -> CoA + H+ + N-Acetylputrescine  (cytosol)

5. Agmatine iminohydrolase, EC 3.5.3.12
   H2O + Agmatine -> NH3 + N-Carbamoylputrescine  (cytosol)

6. N-Carbamoylputrescine amidohydrolase, EC 3.5.1.53
   H2O + 2 H+ + N-Carbamoylputrescine -> CO2 + NH3 + Putrescine  (cytosol)

7. N2-Acetyl-L-ornithine amidohydrolase, EC 3.5.1.14, 3.5.1.16
   H2O + N-Acetylornithine -> Acetate + Ornithine  (cytosol)

8. L-Ornithine:2-oxo-acid aminotransferase, EC 2.6.1.13
   2-Oxoglutarate + Ornithine <-> L-Glutamate + L-Glutamate5-semialdehyde  (cytosol)

9. ATP:L-glutamate 5-phosphotransferase, EC 2.7.2.11
   ATP + L-Glutamate + H+ <-> ADP + L-Glutamyl 5-phosphate  (cytosol)

10. N2-Acetyl-L-ornithine:2-oxoglutarate aminotransferase, EC 2.6.1.11
   2-Oxoglutarate + N-Acetylornithine <-> L-Glutamate + 2-Acetamido-5-oxopentanoate  (cytosol)

11. N-Acetyl-L-glutamate-5-semialdehyde:NADP+ 5-oxidoreductase, EC 1.2.1.38
   NADP + Phosphate + 2-Acetamido-5-oxopentanoate <-> NADPH + n-acetylglutamyl-phosphate  (cytosol)

12. ATP:N-acetyl-L-glutamate 5-phosphotransferase, EC 2.7.2.8
   ATP + H+ + N-Acetyl-L-glutamate <-> ADP + n-acetylglutamyl-phosphate  (cytosol)

13. Carbamoyl-phosphate:L-ornithine carbamoyltransferase, EC 2.1.3.3
   Ornithine + Carbamoylphosphate -> Phosphate + 2 H+ + Citrulline  (cytosol)

14. 4-Aminobutyraldehyde:NAD+ oxidoreductase, EC 1.2.1.3
   H2O + NADP + 4-Aminobutanal -> NADPH + 2 H+ + GABA  (cytosol)

15. L-Histidine:4-aminobutanoate ligase (AMP-forming), EC 6.3.2.11
   ATP + L-Histidine + GABA -> PPi + AMP + Homocarnosine  (cytosol)

16. alpha-Aminobutyryl histidine hydrolase, EC 3.4.13.3
   H2O + Homocarnosine <-> L-Histidine + GABA  (cytosol)

17. 4-aminobutanal:NAD+ 1-oxidoreductase, EC 1.2.1.19, 1.2.1.3
   H2O + NAD + 4-Aminobutanal -> NADH + 2 H+ + GABA  (cytosol)

18. 4-Guanidinobutanamide amidohydrolase, EC 3.5.1.4
   H2O + 4-Guanidinobutanamide -> NH3 + 4-Guanidinobutanoate  (cytosol)

19. N4-Acetylaminobutanal:NAD+ oxidoreductase, EC 1.2.1.3
   H2O + NAD + N4-Acetylaminobutanal -> NADH + 2 H+ + 4-Acetamidobutanoate  (cytosol)